EMBL GEMs Pseudoramibacter alactolyticus ATCC 23263: Methylglyoxal Metabolism
Organism: Pseudoramibacter alactolyticus ATCC 23263
5 reactions and 7 genes.
The model file names no subsystems; reactions are grouped by the subsystem or pathway that their identifiers have in BiGG, VMH, KEGG or MetaCyc, so a group may be only a fragment of its pathway.

reaction | equation | compartment | EC | gene rule | PMID
MGSA: Methylglyoxal synthase | Dihydroxyacetone phosphate → Methylglyoxal + Phosphate | cytosol | 4.2.3.3 | WP_006599676.1 (can also be spontaneous) | -
ALR2: Aldose reductase (methylglyoxal) | H+ + Methylglyoxal + NADPH → Acetol + NADP+ | cytosol | 1.1.1.- | HMPREF0721_RS10685 [WP_006599805_1] | -
LALDO2x: D-Lactaldehyde:NAD+ 1-oxidoreductase | H+ + Methylglyoxal + NADH → D-Lactaldehyde + NAD+ | cytosol | 1.1.1.79 | HMPREF0721_RS04490 [WP_006598403_1] or HMPREF0721_RS05030 [WP_006598519_1] | -
LGTHL: Lactoylglutathione lyase | Reduced glutathione + Methylglyoxal → (R)-S-Lactoylglutathione | cytosol | 4.4.1.5 | gloA [WP_006598026_1] | -
GLYOX: Hydroxyacylglutathione hydrolase | H2O + (R)-S-Lactoylglutathione → Reduced glutathione + H+ + D-Lactate | cytosol | 3.1.2.6 | WP_006597834.1 or HMPREF0721_RS09295 [WP_040640030_1] | -

Genes: HMPREF0721_RS10685, WP_006597834.1, HMPREF0721_RS09295, HMPREF0721_RS04490, HMPREF0721_RS05030, gloA, WP_006599676.1